Arginine and proline metabolism in an organism or community that the file does not name
Subsystem of SRR9221955.asm1 (Gibbons-Lab/2021_microbiome_course_data), a genome-scale metabolic model of an organism or community that the file does not name. It holds 36 reactions and 24 genes.
The model file names no subsystems; reactions are grouped by the subsystem or pathway that their identifiers have in BiGG, VMH, KEGG or MetaCyc, so a group may be only a fragment of its pathway.

- N2-Acetyl-L-ornithine + H2O => Acetate + Ornithine in the cytosol. Acetylornithine deacetylase (EC 3.5.1.14, 3.5.1.16), encoded by k79_118_38.
- H+ + Ornithine => CO2 + Putrescine in the cytosol. Ornithine Decarboxylase (EC 4.1.1.17), encoded by k79_72_12 or k79_76_17.
- Acetyl-CoA + Putrescine => N Acetylputrescine + CoA + H+ in the cytosol. Putrescine acetyltransferase (EC 2.3.1.57), encoded by k79_104_36 or k79_70_29.
- N Acetylputrescine + H2O + O2 => Hydrogen peroxide + N4 Acetylaminobutanal + Ammonium in the cytosol. N acetylputrescine oxygen oxireductase  deaminating (EC 1.4.3.4), no gene assigned.
- H2O + N4 Acetylaminobutanal + NAD+ => 4 Acetamidobutanoate + 2 H+ + NADH in the cytosol. N4 AcetylaminobutanalNAD oxidoreductase (EC 1.2.1.3), encoded by k79_56_101.
- 2-Oxoglutarate + Putrescine => 4-Aminobutanal + L-Glutamate in the cytosol. Putrescine Transaminase (EC 2.6.1.29, 2.6.1.82), encoded by k79_162_12.
- 4-Aminobutanal + H2O + NAD+ => 4-Aminobutanoate + 2 H+ + NADH in the cytosol. Aminobutyraldehyde dehydrogenase (EC 1.2.1.-, 1.2.1.19, 1.2.1.3), encoded by k79_56_101.
- 4-Aminobutanoate + 2-Oxoglutarate => L-Glutamate + Succinic semialdehyde in the cytosol. 4-aminobutyrate transaminase (EC 2.6.1.19), encoded by k79_162_12 or k79_61_2.
- Acetyl-CoA + L-Glutamate => N-Acetyl-L-glutamate + CoA + H+ in the cytosol. N-acetylglutamate synthase (EC 2.3.1.1), encoded by k79_144_3.
- N2-Acetyl-L-ornithine + 2-Oxoglutarate <=> N-Acetyl-L-glutamate 5-semialdehyde + L-Glutamate in the cytosol. Acetylornithine transaminase (EC 2.6.1.11), encoded by k79_162_12 or k79_61_2.
- 2-Oxoglutarate + Ornithine <=> L-Glutamate 5-semialdehyde + L-Glutamate in the cytosol. Ornithine transaminase (EC 2.6.1.13), encoded by k79_162_12.
- L-Glutamate 5-semialdehyde => 1-Pyrroline-5-carboxylate + H2O + H+ in the cytosol. L-glutamate 5-semialdehyde dehydratase (spontaneous), spontaneous (no gene).
- 1-Pyrroline-5-carboxylate + 2 H+ + NADPH => NADP+ + L-Proline in the cytosol. Pyrroline-5-carboxylate reductase (EC 1.5.1.2), encoded by k79_179_100.
- 1-Pyrroline-5-carboxylate + 2 H+ + NADH => NAD+ + L-Proline in the cytosol. Pyrroline-5-carboxylate reductase(nadh) (EC 1.5.1.2, 1.5.99.8), encoded by k79_179_100.
- ATP + L-Glutamate => ADP + L-Glutamate 5-phosphate in the cytosol. Glutamate 5-kinase (EC 2.7.2.11), no gene assigned.
- L-Glutamate 5-phosphate + H+ + NADH => L-Glutamate 5-semialdehyde + NAD+ + Phosphate in the cytosol. Glutamate 5 semialdehyde dehydrogenase (EC 1.2.1.41), no gene assigned.
- H2O + NAD+ + Succinic semialdehyde => 2 H+ + NADH + Succinate in the cytosol. Succinate-semialdehyde dehydrogenase (NAD) (EC 1.2.1.16, 1.2.1.24), encoded by k79_169_26 or k79_56_101 or k79_74_28.
- H2O + NADP+ + Succinic semialdehyde => 2 H+ + NADPH + Succinate in the cytosol. Succinate-semialdehyde dehydrogenase (NADP) (EC 1.2.1.16, 1.2.1.79), encoded by k79_56_101 or k79_74_28.
- S-Adenosylmethioninamine + Putrescine => 5-Methylthioadenosine + H+ + Spermidine in the cytosol. Spermidine synthase (EC 2.5.1.16), encoded by k79_72_10.
- 5-Methylthioadenosine + H2O => 5-Methylthio-D-ribose + Adenine in the cytosol. Methylthioadenosine nucleosidase (EC 3.2.2.16, 3.2.2.9), encoded by k79_77_46.
- 5-Methylthio-D-ribose + ATP => 5-Methylthio-5-deoxy-D-ribose 1-phosphate + ADP + H+ in the cytosol. 5-methylthioribose kinase (EC 2.7.1.100), no gene assigned.
- 5-Methylthio-5-deoxy-D-ribose 1-phosphate <=> 5-Methylthio-5-deoxy-D-ribulose 1-phosphate in the cytosol. 5-methylthioribose-1-phosphate isomerase (EC 5.3.1.23), no gene assigned.
- 5-Methylthio-5-deoxy-D-ribulose 1-phosphate => 2,3-diketo-5-methylthio-1-phosphopentane + H2O in the cytosol. 5-Methylthio-5-deoxy-D-ribulose 1-phosphate dehydratase (EC 4.2.1.109), no gene assigned.
- Carbamoyl phosphate + Ornithine <=> L-Citrulline + H+ + Phosphate in the cytosol. Ornithine carbamoyltransferase (EC 2.1.3.3), no gene assigned.
- S-Adenosyl-L-methionine + H+ => S-Adenosylmethioninamine + CO2 in the cytosol. Adenosylmethionine decarboxylase (EC 4.1.1.50), encoded by k79_72_11.
- H2O + L-Prolinylglycine => Glycine + L-Proline in the cytosol. Aminopeptidase (pro-gly), encoded by k79_70_41 or k79_77_8.
- 2 ATP + L-Glutamine + H2O + Bicarbonate => 2 ADP + Carbamoyl phosphate + L-Glutamate + 2 H+ + Phosphate in the cytosol. Carbamoyl-phosphate synthase (glutamine-hydrolysing) (EC 6.3.5.5), encoded by k79_177_3 or k79_177_4 or k79_177_6 or (k79_177_3 and k79_177_4).
- N(omega)-(L-Arginino)succinate <=> L-Arginine + Fumarate in the cytosol. Argininosuccinate lyase (EC 4.3.2.1), no gene assigned.
- L-Arginine + H+ => Agmatine + CO2 in the cytosol. Arginine decarboxylase (EC 4.1.1.19), encoded by k79_72_12.
- Agmatine + H2O => Putrescine + Urea in the cytosol. Agmatinase (EC 3.5.3.11), encoded by k79_72_9.
- L-Arginine + Pyruvate <=> 2-Oxoarginine + L-Alanine in the cytosol. L Arginine pyruvate transaminase (EC 2.6.1.84), encoded by k79_144_19.
- 2-Oxoglutarate + L erythro 4 Hydroxyglutamate => 4 Hydroxy 2 oxoglutarate + L-Glutamate in the cytosol. L erythro 4 Hydroxyglutamate2 oxoglutarate aminotransferase (EC 2.6.1.23), encoded by k79_144_19 or k79_24_39 or k79_87_24.
- L 1 Pyrroline 3 hydroxy 5 carboxylate + 2 H+ + NADH => Trans 4 Hydroxy L proline + NAD+ in the cytosol. L hydroxyproline reductase  NAD (EC 1.5.1.12, 1.5.1.2), encoded by k79_179_100.
- L 1 Pyrroline 3 hydroxy 5 carboxylate + 2 H+ + NADPH <=> Trans 4 Hydroxy L proline + NADP+ in the cytosol. L hydroxyproline reductase  NADP (EC 1.5.1.12, 1.5.1.2), encoded by k79_179_100.
- Trans 4 Hydroxy L proline + NAD+ <=> L 1 Pyrroline 3 hydroxy 5 carboxylate + 2 H+ + NADH in the cytosol. Trans-4-Hydroxy-L-proline:NAD+ 5-oxidoreductase Arginine and proline metabolism EC:1.5.1.2 (EC 1.5.1.12), encoded by k79_179_100.
- L 1 Pyrroline 3 hydroxy 5 carboxylate + 2 H2O + NADP+ => L erythro 4 Hydroxyglutamate + H+ + NADPH in the cytosol. PY5CDHE, no gene assigned.

Genes: k79_162_12, k79_61_2, k79_56_101, k79_144_3, k79_118_38, k79_72_11, k79_72_9, k79_70_41, k79_77_8, k79_72_12, k79_144_19, k79_177_3, k79_177_4, k79_177_6, k79_24_39, k79_87_24, k79_179_100, k79_77_46, k79_76_17, k79_104_36, k79_70_29, k79_72_10, k79_169_26, k79_74_28